Exchange and demand reactions in Lyngbya aestuarii
Subsystem of Lyngbya_aestuarii_BL_J01_net_KBase_model (jackmeersman/ComputationalBiologyResearch), a genome-scale metabolic model of Lyngbya aestuarii. It holds 75 reactions.

Boundary reactions, extracellular_0, both ways: H+; Adenosine; Nitrite; D-Lactate; Na+; L-Malate; Pb; L-alanylglycine; Deoxyuridine; ala-L-Thr-L; ala-L-glu-L; Cd2+; Inosine; H2O; L-Glutamate; Cytidine; Ca2+; Cu2+; Thymidine; Cys-Gly; L-Arginine; Ornithine; Fe2+; Nicotinamide ribonucleotide; Gly-Met; Phosphate; Deoxyadenosine; Zn2+; Uridine; ala-L-asp-L; Deoxycytidine; Gly-Phe; Spermidine; Gly-Cys; Deoxyguanosine; Putrescine; Gly-Gln; Deoxyinosine; L-Arabinose; Amylotriose; L-Aspartate; Glycine; Mg; Maltose; L-Lactate; Gly-Tyr; Sulfate; fe3; Co2+; Cl-; Hg2+; Ala-Leu; gly-asp-L; Nitrate; HYXN; gly-pro-L; H2S2O3; Maltohexaose; Gly-Leu; BIOT; K+; Mn2+; O2; Choline; gly-glu-L; Ala-Gln; met-L-ala-L; gly-asn-L; Ala-His; CO2; D-Glucose; Thiamine phosphate; Folate.

Boundary reactions, cytosol_0, both ways: glycogen(n-1); Biomass.